Transport, Outer Membrane in Escherichia coli (genome 562.33462)
Subsystem of BiGGr 562_33462, a genome-scale metabolic model of Escherichia coli (genome 562.33462). It holds 39 reactions and 21 genes.
The model file names no subsystems; reactions are grouped by the subsystem or pathway that their identifiers have in BiGG, VMH, KEGG or MetaCyc, so a group may be only a fragment of its pathway.

1. Guanine transport via diffusion (extracellular to periplasm) (GUAtex)
   guanine [extracellular space] <=> guanine [periplasm]
   Genes: BJEAFBPL_01260

2. inosine transport via diffusion (extracellular to periplasm) (INStex)
   inosine [extracellular space] <=> inosine [periplasm]
   Genes: BJEAFBPL_01260

3. maltoseMaltotriose transport via diffusion (extracellular to periplasm) irreversible (MALTtexi)
   maltose [extracellular space] => maltose [periplasm]
   Genes: BJEAFBPL_00488

4. deoxyuridine transport via diffusion (extracellular to periplasm) (DURItex)
   2'-deoxyuridine [extracellular space] <=> 2'-deoxyuridine [periplasm]
   Genes: BJEAFBPL_01260

5. aerobactin secretion (to extracellular) (ARBTNtex)
   aerobactinate(3-) [periplasm] + hydron [periplasm] => aerobactinate(3-) [extracellular space] + hydron [cytosol]

6. uridine transport via diffusion (extracellular to periplasm) (URItex)
   uridine [extracellular space] <=> uridine [periplasm]
   Genes: BJEAFBPL_01260

7. protoheme transport irreversible out via diffusion (periplasm to extracellular) (PHEMEtiex)
   ferroheme b(2-) [periplasm] => ferroheme b(2-) [extracellular space]

8. Fatty acid (dodecanoate) transport via facilitated irreversible diffusion (extracellular to periplasm) (DDCAtexi)
   dodecanoate [extracellular space] => dodecanoate [periplasm]
   Genes: BJEAFBPL_03336

9. Tetradecanoate transport via facilitated irreversible diffusion (extracellular to periplasm) (TTDCAtexi)
   tetradecanoate [extracellular space] => tetradecanoate [periplasm]
   Genes: BJEAFBPL_03336

10. Hexadecanoate transport via facilitated irreversible diffusion (extracellular to periplasm) (HDCAtexi)
   hexadecanoate [extracellular space] => hexadecanoate [periplasm]
   Genes: BJEAFBPL_03336

11. Octadecanoate transport via facilitated irreversible diffusion (extracellular to periplasm) (OCDCAtexi)
   octadecanoate [extracellular space] => octadecanoate [periplasm]
   Genes: BJEAFBPL_03336

12. Octadecenoate (n-C18:1) transport via facilitated irreversible diffusion (extracellular to periplasm) (OCDCEAtexi)
   oleate [extracellular space] => oleate [periplasm]
   Genes: BJEAFBPL_03336

13. adenosine transport via diffusion (extracellular to periplasm) (ADNtex)
   adenosine [extracellular space] <=> adenosine [periplasm]
   Genes: BJEAFBPL_01260

14. deoxyadenosine transport via diffusion (extracellular to periplasm) (DADNtex)
   2'-deoxyadenosine [extracellular space] <=> 2'-deoxyadenosine [periplasm]
   Genes: BJEAFBPL_01260

15. deoxycytidine transport via diffusion (extracellular to periplasm) (DCYTtex)
   2'-deoxycytidine [extracellular space] <=> 2'-deoxycytidine [periplasm]
   Genes: BJEAFBPL_01260

16. N-acetylneuraminate transport via diffusion (extracellular to periplasm) (ACNAMtex)
   N-acetyl-beta-neuraminate [extracellular space] <=> N-acetyl-beta-neuraminate [periplasm]
   Genes: BJEAFBPL_00772 or BJEAFBPL_01833 or BJEAFBPL_03154

17. copper transport out via proton antiport (CUt3)
   copper(1+) [cytosol] + hydron [extracellular space] => copper(1+) [extracellular space] + hydron [cytosol]
   Genes: BJEAFBPL_01391 and BJEAFBPL_01393 and BJEAFBPL_01392 and BJEAFBPL_01394

18. Tetradecenoate transport via facilitated irreversible diffusion (extracellular to periplasm) (TTDCEAtexi)
   myristoleate [extracellular space] => myristoleate [periplasm]
   Genes: BJEAFBPL_03336

19. Hexadecenoate transport via facilitated irreversible diffusion (extracellular to periplasm) (HDCEAtexi)
   palmitoleate [extracellular space] => palmitoleate [periplasm]
   Genes: BJEAFBPL_03336

20. myo-inositol phosphate transport via diffusion (extracellular to periplasm) (MINOHPtexi)
   myo-inositol hexakisphosphate(12-) [extracellular space] => myo-inositol hexakisphosphate(12-) [periplasm]

21. Chloramphenicol transport via TolC system (CMtpp)
   chloramphenicol [periplasm] + hydron [periplasm] => chloramphenicol [extracellular space] + hydron [cytosol]
   Genes: (BJEAFBPL_01311 and BJEAFBPL_04104 and BJEAFBPL_03512) or (BJEAFBPL_01311 and BJEAFBPL_04104 and BJEAFBPL_01310)

22. Minocycline transport via TolC system (MINCYCtpp)
   hydron [periplasm] + minocycline zwitterion [periplasm] => hydron [cytosol] + minocycline zwitterion [extracellular space]
   Genes: (BJEAFBPL_01311 and BJEAFBPL_04104 and BJEAFBPL_03512) or (BJEAFBPL_01311 and BJEAFBPL_04104 and BJEAFBPL_01310)

23. Doxorubicin transport via TolC system (DOXRBCNtpp)
   doxorubicin [periplasm] + hydron [periplasm] => doxorubicin [extracellular space] + hydron [cytosol]
   Genes: (BJEAFBPL_01311 and BJEAFBPL_04104 and BJEAFBPL_01310) or (BJEAFBPL_01311 and BJEAFBPL_04104 and BJEAFBPL_03512)

24. Tetracycline transport via TolC system (TTRCYCtpp)
   hydron [periplasm] + tetracycline zwitterion [periplasm] => hydron [cytosol] + tetracycline zwitterion [extracellular space]
   Genes: (BJEAFBPL_01311 and BJEAFBPL_04104 and BJEAFBPL_03512) or (BJEAFBPL_01311 and BJEAFBPL_04104 and BJEAFBPL_01310)

25. Methane Transport(extracellular via diffusion) (CH4tex)
   methane [extracellular space] <=> methane [periplasm]

26. 2,3-dihydroxypropane 1-sulfonate transport via diffusion (DHPStex)
   3-sulfopropanediol(1-) [extracellular space] <=> 3-sulfopropanediol(1-) [periplasm]
   Genes: BJEAFBPL_00304

27. 2-Deoxy-D-glucose transport via diffusion (extracellular) (2DGLCtex)
   2-deoxy-D-glucopyranose [extracellular space] <=> 2-deoxy-D-glucopyranose [periplasm]
   Genes: BJEAFBPL_02255 or BJEAFBPL_01137 or BJEAFBPL_03154 or BJEAFBPL_01833

28. sulphoquinovose transport via diffusion (SQtex)
   6-sulfo-alpha-D-quinovose(1-) [extracellular space] <=> 6-sulfo-alpha-D-quinovose(1-) [periplasm]
   Genes: BJEAFBPL_00304

29. Cob(1)alamin transport via ton system (extermal) (CBL1tonex)
   cob(I)alamin(1-) [extracellular space] + hydron [periplasm] => cob(I)alamin(1-) [periplasm] + hydron [cytosol]
   Genes: BJEAFBPL_02155 and BJEAFBPL_04072 and BJEAFBPL_04073 and BJEAFBPL_00404

30. Cobinamide transport via ton system (extermal) (CBItonex)
   cobinamide [extracellular space] + hydron [periplasm] => cobinamide [periplasm] + hydron [cytosol]
   Genes: BJEAFBPL_02155 and BJEAFBPL_04072 and BJEAFBPL_04073 and BJEAFBPL_00404

31. Ai2 transport, outer membrane (AI2tex)
   (2R,4S)-2-methyltetrahydrofuran-2,3,3,4-tetrol [extracellular space] <=> (2R,4S)-2-methyltetrahydrofuran-2,3,3,4-tetrol [periplasm]
   Genes: BJEAFBPL_03154 or BJEAFBPL_01833 or BJEAFBPL_01137 or BJEAFBPL_02255

32. cesium transport via diffusion (CS1tex)
   caesium(1+) [extracellular space] <=> caesium(1+) [periplasm]
   Genes: BJEAFBPL_01833 or BJEAFBPL_03154 or BJEAFBPL_01137 or BJEAFBPL_02255

33. Adenosylcobalimin transport via ton system (extermal) (ADOCBLtonex)
   cobamamide [extracellular space] + hydron [periplasm] => cobamamide [periplasm] + hydron [cytosol]
   Genes: BJEAFBPL_02155 and BJEAFBPL_04072 and BJEAFBPL_04073 and BJEAFBPL_00404

34. methylphosphonic acid transport via diffusion (extracellular to periplasm) (MEPNtex)
   methylphosphonate(1-) [extracellular space] <=> methylphosphonate(1-) [periplasm]
   Genes: BJEAFBPL_01833 or BJEAFBPL_01137 or BJEAFBPL_03154 or BJEAFBPL_02255

35. p-aminobenzoyl glutamate transport via diffusion (extracellular to periplasm) (4ABZGLUtex)
   N-(4-aminobenzoyl)-L-glutamate [extracellular space] <=> N-(4-aminobenzoyl)-L-glutamate [periplasm]
   Genes: BJEAFBPL_01137 or BJEAFBPL_02255 or BJEAFBPL_03154 or BJEAFBPL_01833

36. Novobiocin transport via TolC system (NOVBCNtpp)
   hydron [periplasm] + novobiocin [periplasm] => hydron [cytosol] + novobiocin [extracellular space]
   Genes: (BJEAFBPL_01311 and BJEAFBPL_04104 and BJEAFBPL_03512) or (BJEAFBPL_01311 and BJEAFBPL_04104 and BJEAFBPL_01310)

37. Novobiocin transport via diffusion (extracellular to periplasm) (NOVBCNtex)
   novobiocin [extracellular space] <=> novobiocin [periplasm]
   Genes: none (spontaneous)

38. Rifampin transport via TolC system (RFAMPtpp)
   hydron [periplasm] + rifampicin [periplasm] => hydron [cytosol] + rifampicin [extracellular space]
   Genes: (BJEAFBPL_01311 and BJEAFBPL_04104 and BJEAFBPL_01310) or (BJEAFBPL_01311 and BJEAFBPL_04104 and BJEAFBPL_03512)

39. Rifampin transport via diffusion (extracellular to periplasm) (RFAMPtex)
   rifampicin [extracellular space] <=> rifampicin [periplasm]
   Genes: none (spontaneous)